Escherichia_28 (cgj-tang/MAMBO_MCMC_run): Reactions with no subsystem (part 3 of 3)
Organism: an organism or community that the file does not name
435 reactions and 269 genes.

- H2O + Phosphatidylglycerophosphate dihexadec-9-enoyl → Phosphate + H+ + Phosphatidylglycerol dihexadec-9-enoyl in the cytosol_0. phosphatidylglycerol phosphate phosphatase (n-C16:1) (EC 3.1.3.27), encoded by (kb|g.3201.peg.2320) or (kb|g.3201.peg.2753).
- Glycerol-3-phosphate + Palmitoyl-CoA → CoA + 1-hexadecanoyl-sn-glycerol 3-phosphate in the cytosol_0. palmitoyl-glycerol-3-phosphate O-acyltransferase (EC 2.3.1.15), encoded by ((kb|g.3201.peg.1732) and (kb|g.3201.peg.2630)) or (kb|g.3201.peg.1636).
- Glycerol-3-phosphate + CDP-1,2-ditetradecanoylglycerol ⇌ CMP + Phosphatidylglycerophosphate ditetradecanoyl in the cytosol_0. Phosphatidylglycerol synthase (n-C14:0) (EC 2.7.8.5), encoded by (kb|g.3201.peg.3762) or (kb|g.3201.peg.4185).
- H2O + Phosphatidylglycerophosphate ditetradecanoyl → Phosphate + H+ + Phosphatidylglycerol ditetradecanoyl in the cytosol_0. phosphatidylglycerol phosphate phosphatase (n-C14:0) (EC 3.1.3.27), encoded by (kb|g.3201.peg.2320) or (kb|g.3201.peg.2753).
- Glycerol-3-phosphate + Hexadecenoyl-ACP → ACP + 1-hexadec-9-enoyl-sn-glycerol 3-phosphate in the cytosol_0. glycerol-3-phosphate acyltransferase (C16:1) (EC 2.3.1.15), encoded by ((kb|g.3201.peg.1732) and (kb|g.3201.peg.2630)) or (kb|g.3201.peg.1636).
- Glycerol-3-phosphate + CDP-1,2-diisopentadecanoylglycerol ⇌ CMP + Diisopentadecanoylphosphatidylglycerophosphate in the cytosol_0. isopentadecanoyl-CDPdiacylglycerol:sn-glycerol-3-phosphate 3-phosphatidyltransferase (EC 2.7.8.5), encoded by (kb|g.3201.peg.3762) or (kb|g.3201.peg.4185).
- H2O + Diisopentadecanoylphosphatidylglycerophosphate → Phosphate + H+ + Diisopentadecanoylphosphatidylglycerol in the cytosol_0. isopentadecanoyl-Phosphatidylglycerophosphate phosphohydrolase (EC 3.1.3.27), encoded by (kb|g.3201.peg.2320) or (kb|g.3201.peg.2753).
- H2O + Phosphatidylglycerol ditetradec-7-enoyl → H+ + tetradecenoate + 2-Acyl-sn-glycero-3-phosphoglycerol tetradec-7-enoyl in the cytosol_0. Phospholipase A1 (phosphatidylglycerol, n-C14:1) (periplasm) (EC 3.1.1.32), encoded by kb|g.3201.peg.3199.
- H2O + 2-Acyl-sn-glycero-3-phosphoglycerol tetradec-7-enoyl → H+ + Glycerophosphoglycerol + tetradecenoate in the cytosol_0. Lysophospholipase L2 (2-acylglycerophosphoglycerol, n-C14:1) (EC 3.1.1.5), encoded by kb|g.3201.peg.3345.
- H2O + 1,2-dihexadecanoyl-sn-glycerol 3-phosphate ⇌ H+ + Palmitate + 2-hexadecanoyl-sn-glycerol 3-phosphate in the cytosol_0. Phospholipase A1 (phosphatidate, n-C16:0) (periplasm) (EC 3.1.1.32), encoded by kb|g.3201.peg.3199.
- CTP + 1,2-dihexadecanoyl-sn-glycerol 3-phosphate ⇌ PPi + CDP-1,2-dihexadecanoylglycerol in the cytosol_0. CDP-diacylglycerol synthetase (n-C16:0) (EC 2.7.7.41), encoded by kb|g.3201.peg.3170.
- L-Serine + CDP-1,2-dihexadecanoylglycerol → CMP + H+ + phosphatidylserine dihexadecanoyl in the cytosol_0. Phosphatidylserine syntase (n-C16:0) (EC 2.7.8.8), encoded by kb|g.3201.peg.3651.
- 2 H+ + phosphatidylserine dihexadecanoyl ⇌ CO2 + phosphatidylethanolamine dihexadecanoyl in the cytosol_0. Phosphatidylserine decarboxylase (n-C16:0) (EC 4.1.1.65), encoded by kb|g.3201.peg.2312.
- H2O + CDP-1,2-dihexadecanoylglycerol → CMP + 1,2-dihexadecanoyl-sn-glycerol 3-phosphate in the cytosol_0. CDP-Diacylglycerol pyrophostatase (n-C16:0) (EC 3.6.1.26), encoded by kb|g.3201.peg.2199.
- H+ + hexadecanoyl-acp + Malonyl-acyl-carrierprotein- → CO2 + ACP + 3-Oxooctodecanoyl-ACP in the cytosol_0. 3-Oxooctodecanoyl-ACP:malonyl-[acyl-carrier-protein] C-acyltransferase (decarboxylating) (EC 2.3.1.0), encoded by (kb|g.3201.peg.2900) and (kb|g.3201.peg.2619).
- NADPH + H+ + 3-Oxooctodecanoyl-ACP ⇌ NADP + 3-Hydroxyoctodecanoyl-ACP in the cytosol_0. 3-Hydroxyoctodecanoyl-ACP:NADP+ oxidoreductase (EC 1.1.1.0), encoded by (kb|g.3201.peg.3152) or (kb|g.3201.peg.1500) or (kb|g.3201.peg.2698).
- 3-Hydroxyoctodecanoyl-ACP ⇌ H2O + trans-Octodec-2-enoyl-ACP in the cytosol_0. trans-Octodec-2-enoyl-ACP hydro-lyase (EC 4.2.1.0), encoded by kb|g.3201.peg.3706.
- NADH + H+ + trans-Octodec-2-enoyl-ACP → NAD + Octodecanoyl-ACP in the cytosol_0. trans-Octodec-2-enoyl-ACP:NAD+ oxidoreductase (A-specific) (EC 1.3.1.0), encoded by kb|g.3201.peg.2688.
- H2O + 1,3-Bisphospho-D-glycerate → Phosphate + 2 H+ + 3-Phosphoglycerate in the cytosol_0. 3-Phospho-D-glyceroyl phosphate phosphohydrolase (EC 3.6.1.7), encoded by kb|g.3201.peg.2877.
- ATP + 1,2-Diacyl-sn-glycerol didodecanoyl ⇌ ADP + 1,2-didodecanoyl-sn-glycerol 3-phosphate in the cytosol_0. diacylglycerol kinase (n-C12:0) (EC 2.7.1.107), encoded by kb|g.3201.peg.1242.
- CTP + 1,2-didodecanoyl-sn-glycerol 3-phosphate ⇌ PPi + CDP-1,2-didodecanoylglycerol in the cytosol_0. CDP-diacylglycerol synthetase (n-C12:0) (EC 2.7.7.41), encoded by kb|g.3201.peg.3170.
- H2O + CDP-1,2-didodecanoylglycerol → CMP + 1,2-didodecanoyl-sn-glycerol 3-phosphate in the cytosol_0. CDP-Diacylglycerol pyrophostatase (n-C12:0) (EC 3.6.1.26), encoded by kb|g.3201.peg.2199.
- L-Serine + CDP-1,2-didodecanoylglycerol → CMP + H+ + phosphatidylserine didodecanoyl in the cytosol_0. Phosphatidylserine syntase (n-C12:0) (EC 2.7.8.8), encoded by kb|g.3201.peg.3651.
- 2 H+ + phosphatidylserine didodecanoyl ⇌ CO2 + phosphatidylethanolamine didodecanoyl in the cytosol_0. Phosphatidylserine decarboxylase (n-C12:0) (EC 4.1.1.65), encoded by kb|g.3201.peg.2312.
- NAD + TTP ⇌ NADP + dTDP in the cytosol_0. NAD kinase (dTTP) (EC 2.7.1.23), encoded by kb|g.3201.peg.4920.
- ATP + 1,2-Diisotetradecanoyl-sn-glycerol ⇌ ADP + 1,2-diisotetradecanoyl-sn-glycerol 3-phosphate in the cytosol_0. isotetradecanoyl-Diacylglycerol kinase (EC 2.7.1.107), encoded by kb|g.3201.peg.1242.
- CTP + 1,2-diisotetradecanoyl-sn-glycerol 3-phosphate ⇌ PPi + CDP-1,2-diisotetradecanoylglycerol in the cytosol_0. isotetradecanoyl-phosphatidate cytidylyltransferase (EC 2.7.7.41), encoded by kb|g.3201.peg.3170.
- L-Serine + CDP-1,2-diisotetradecanoylglycerol → CMP + H+ + Diisotetradecanoylphosphatidylserine in the cytosol_0. isotetradecanoyl-CDPdiacylglycerol-serine O-phosphatidyltransferase (EC 2.7.8.8), encoded by kb|g.3201.peg.3651.
- 2 H+ + Diisotetradecanoylphosphatidylserine ⇌ CO2 + Diisotetradecanoylphosphatidylethanolamine in the cytosol_0. isotetradecanoyl-phosphatidylserine decarboxylase (EC 4.1.1.65), encoded by kb|g.3201.peg.2312.
- 24 UDP-N-acetylglucosamine + Myristoyllipoteichoic acid (n=24), linked, unsubstituted ⇌ 24 UDP + Myristoyllipoteichoic acid (n=24), linked, N-acetyl-D-glucosamine in the cytosol_0. myristoyl-lipoteichoic acid synthesis (n=24), linked, N-acetylglucosamine substituted (EC 2.7.8.-), encoded by kb|g.3201.peg.1566.
- ATP + CoA + H+ + fa3 → PPi + AMP + fa3coa in the cytosol_0. FACOAL150(ISO) (EC 6.2.1.3), encoded by (kb|g.3201.peg.266) or (kb|g.3201.peg.209) or (kb|g.3201.peg.4833) or (kb|g.3201.peg.4753).
- ATP + NH3 + Undecaprenyl-diphospho-N-acetylmuramoyl--N-acetylglucosamine-L-ala-D-glu-meso-2-6-diaminopimeloyl-D-ala-D-ala → ADP + Phosphate + H+ + Undecaprenyl-diphospho-N-acetylmuramoyl-(N-acetylglucosamine)-L-alanyl-D-glutaminyl-meso-2,6-diaminopimeloyl-D-alanyl-D-alanine in the cytosol_0. Undecaprenyl-diphospho-N-acetylmuramoyl-(N-acetylglucosamine)- (EC 6.3.1.2), encoded by kb|g.3201.peg.2096.
- → Protein biosynthesis in the cytosol_0. Protein biosynthesis, encoded by ((kb|g.3201.peg.4532) or (kb|g.3201.peg.1457)) and (kb|g.3201.peg.5080) and (kb|g.3201.peg.5043) and (kb|g.3201.peg.5176) and (kb|g.3201.peg.5210) and (kb|g.3201.peg.2251) and (kb|g.3201.peg.847) and (kb|g.3201.peg.5162) and (kb|g.3201.peg.5148) and (kb|g.3201.peg.5125) and ((kb|g.3201.peg.648) or (kb|g.3201.peg.2322)) and (kb|g.3201.peg.2878) and (kb|g.3201.peg.2269) and (kb|g.3201.peg.854) and (kb|g.3201.peg.4667) and (kb|g.3201.peg.1278) and (kb|g.3201.peg.95) and (kb|g.3201.peg.5193) and (kb|g.3201.peg.3649) and (kb|g.3201.peg.3573) and (kb|g.3201.peg.1721) and (kb|g.3201.peg.5055) and (kb|g.3201.peg.4255) and unknown gene and (kb|g.3201.peg.4138) and (kb|g.3201.peg.3508) and (kb|g.3201.peg.5069) and (kb|g.3201.peg.5121) and (kb|g.3201.peg.4265) and (kb|g.3201.peg.1691) and (kb|g.3201.peg.5065) and (kb|g.3201.peg.1421) and (kb|g.3201.peg.1994) and (kb|g.3201.peg.362) and (kb|g.3201.peg.5089) and (kb|g.3201.peg.2918) and (kb|g.3201.peg.2754) and (kb|g.3201.peg.2553) and (kb|g.3201.peg.2344) and (kb|g.3201.peg.5163) and (kb|g.3201.peg.5086) and (kb|g.3201.peg.3724) and (kb|g.3201.peg.883) and (kb|g.3201.peg.2919) and (kb|g.3201.peg.5194) and (kb|g.3201.peg.5168) and (kb|g.3201.peg.720) and (kb|g.3201.peg.382) and (kb|g.3201.peg.1471) and (kb|g.3201.peg.5111) and (kb|g.3201.peg.5199) and (kb|g.3201.peg.5095) and unknown gene and (kb|g.3201.peg.5008) and (kb|g.3201.peg.3612) and (kb|g.3201.peg.4928) and (kb|g.3201.peg.1508) and unknown gene and (kb|g.3201.peg.2311) and (kb|g.3201.peg.486) and (kb|g.3201.peg.5145) and (kb|g.3201.peg.1274) and (kb|g.3201.peg.5200) and (kb|g.3201.peg.5177) and (kb|g.3201.peg.104) and (kb|g.3201.peg.978) and (kb|g.3201.peg.5014) and (kb|g.3201.peg.2468) and (kb|g.3201.peg.650) and (kb|g.3201.peg.4074) and (kb|g.3201.peg.5022) and (kb|g.3201.peg.3011) and ((kb|g.3201.peg.980) or (kb|g.3201.peg.5141)) and (kb|g.3201.peg.5191) and (kb|g.3201.peg.3871) and (kb|g.3201.peg.5174) and (kb|g.3201.peg.1416).
- 24 UDP-N-acetylglucosamine + Anteisoheptadecanoyllipoteichoic acid (n=24), linked, unsubstituted ⇌ 24 UDP + Anteisoheptadecanoyllipoteichoic acid (n=24), linked, N-acetyl-D-glucosamine in the cytosol_0. anteisoheptadecanoyl-lipoteichoic acid synthesis (n=24), linked, N-acetylglucosamine substituted (EC 2.7.8.-), encoded by kb|g.3201.peg.1566.
- ATP + 1,2-Diacyl-sn-glycerol dihexadec-9-enoyl ⇌ ADP + 1,2-dihexadec-9-enoyl-sn-glycerol 3-phosphate in the cytosol_0. diacylglycerol kinase (n-C16:1) (EC 2.7.1.107), encoded by kb|g.3201.peg.1242.
- CTP + 1,2-dihexadec-9-enoyl-sn-glycerol 3-phosphate ⇌ PPi + CDP-1,2-dihexadec-9-enoylglycerol in the cytosol_0. CDP-diacylglycerol synthetase (n-C16:1) (EC 2.7.7.41), encoded by kb|g.3201.peg.3170.
- H2O + CDP-1,2-dihexadec-9-enoylglycerol → CMP + 1,2-dihexadec-9-enoyl-sn-glycerol 3-phosphate in the cytosol_0. CDP-Diacylglycerol pyrophostatase (n-C16:1) (EC 3.6.1.26), encoded by kb|g.3201.peg.2199.
- L-Serine + CDP-1,2-dihexadec-9-enoylglycerol → CMP + H+ + phosphatidylserine dihexadec-9-enoyl in the cytosol_0. Phosphatidylserine syntase (n-C16:1) (EC 2.7.8.8), encoded by kb|g.3201.peg.3651.
- 2 H+ + phosphatidylserine dihexadec-9-enoyl ⇌ CO2 + phosphatidylethanolamine dihexadec-9enoyl in the cytosol_0. Phosphatidylserine decarboxylase (n-C16:1) (EC 4.1.1.65), encoded by kb|g.3201.peg.2312.
- → DNA replication in the cytosol_0. DNA replication, encoded by (kb|g.3201.peg.1279) and (kb|g.3201.peg.1843) and (kb|g.3201.peg.1411) and unknown genes and (kb|g.3201.peg.3866) and (kb|g.3201.peg.3194) and unknown genes and (kb|g.3201.peg.1910) and unknown gene and (kb|g.3201.peg.2023) and unknown gene and (kb|g.3201.peg.1790) and (kb|g.3201.peg.2460) and ((kb|g.3201.peg.3780) or (kb|g.3201.peg.1667)) and (kb|g.3201.peg.1893) and (kb|g.3201.peg.3550) and (kb|g.3201.peg.1609) and (kb|g.3201.peg.2748) and unknown gene and (kb|g.3201.peg.1055) and (kb|g.3201.peg.4268).
- H2O + Adenosine 3-5-bisphosphate → Phosphate + AMP + H+ in the cytosol_0. Adenosine 3',5'-bisphosphate 3'(2')-phosphohydrolase (EC 3.1.3.7), encoded by kb|g.3201.peg.2623.
- NADH + H+ + (2E)-Tetradecenoyl-CoA → NAD + Myristoyl-CoA in the cytosol_0. acyl-CoA dehydrogenase (tetradecanoyl-CoA), encoded by kb|g.3201.peg.5100.
- FADH2 + Ubiquinone-8 → FAD + Ubiquinol-8 in the cytosol_0. succinate dehyrdogenase, encoded by (((kb|g.3201.peg.324) or (kb|g.3201.peg.2884)) and ((kb|g.3201.peg.565) or (kb|g.3201.peg.2872))) or (kb|g.3201.peg.743) or (kb|g.3201.peg.676).
- O2 + Taurine + FMNH2 → H2O + FMN + Sulfite + Aminoacetaldehyde in the cytosol_0. FMN-dependent monooxygenase (taurine) (EC 1.14.14.5), encoded by kb|g.3201.peg.2285.
- NADP + Protein dithiol ⇌ NADPH + H+ + Protein disulfide in the cytosol_0. NADPH:protein-disulfide oxidoreductase (EC 1.8.1.8), encoded by kb|g.3201.peg.2775.
- ALCTT ⇌ 2-Oxo-3-hydroxyisovalerate in the cytosol_0. 2-Acetolactate methylmutase (EC 5.4.99.3), encoded by kb|g.3201.peg.1228.
- O2 + FMNH2 + Isethionate → H2O + FMN + Sulfite + Glycolaldehyde in the cytosol_0. FMNH2-dependent monooxygenase (EC 1.14.14.5), encoded by kb|g.3201.peg.2285.
- H2O + AIR ⇌ 0.5 O2 + Phosphate + 2 H+ + Glycolaldehyde + Toxopyrimidine in the cytosol_0. 4-amino-5-hydroxymethyl-2-methylpyrimidine synthetase, encoded by kb|g.3201.peg.953.
- 45 CDPglycerol + N-Acetyl-beta-D-mannosaminyl-1,4-N-acetyl-D- glucosaminyldiphosphoundecaprenol ⇌ 45 CMP + Prenol-45n teichoic acid in the cytosol_0. CDP-glycerol:poly(glycerophosphate) glycerophosphotransferase (EC 2.7.8.12), encoded by unknown gene and ((kb|g.3201.peg.965) or (kb|g.3201.peg.636)).
- O2 + 2-Octaprenyl-6-methoxyphenol → H2O + 2-Octaprenyl-6-methoxy-1,4-benzoquinone in the cytosol_0. 2-octaprenyl-6-methoxyphenol hydroxylase, encoded by kb|g.3201.peg.4972.
- ATP + 1,2-Diisopentadecanoyl-sn-glycerol ⇌ ADP + 1,2-diisopentadecanoyl-sn-glycerol 3-phosphate in the cytosol_0. isopentadecanoyl-Diacylglycerol kinase (EC 2.7.1.107), encoded by kb|g.3201.peg.1242.
- CTP + 1,2-diisopentadecanoyl-sn-glycerol 3-phosphate ⇌ PPi + CDP-1,2-diisopentadecanoylglycerol in the cytosol_0. isopentadecanoyl-phosphatidate cytidylyltransferase (EC 2.7.7.41), encoded by kb|g.3201.peg.3170.
- L-Serine + CDP-1,2-diisopentadecanoylglycerol → CMP + H+ + Diisopentadecanoylphosphatidylserine in the cytosol_0. isopentadecanoyl-CDPdiacylglycerol-serine O-phosphatidyltransferase (EC 2.7.8.8), encoded by kb|g.3201.peg.3651.
- 2 H+ + Diisopentadecanoylphosphatidylserine ⇌ CO2 + Diisopentadecanoylphosphatidylethanolamine in the cytosol_0. isopentadecanoyl-phosphatidylserine decarboxylase (EC 4.1.1.65), encoded by kb|g.3201.peg.2312.
- H2O + Cyanate → Carbamate in the cytosol_0. carbamate hydro-lyase (EC 4.2.1.104), encoded by kb|g.3201.peg.58.
- 24 UDP-N-acetylglucosamine + Isohexadecanoyllipoteichoic acid (n=24), linked, unsubstituted ⇌ 24 UDP + Isohexadecanoyllipoteichoic acid (n=24), linked, N-acetyl-D-glucosamine in the cytosol_0. isohexadecanoyl-lipoteichoic acid synthesis (n=24), linked, N-acetylglucosamine substituted (EC 2.7.8.-), encoded by kb|g.3201.peg.1566.
- 24 UDP-N-acetylglucosamine + Stearoyllipoteichoic acid (n=24), linked, unsubstituted ⇌ 24 UDP + Stearoyllipoteichoic acid (n=24), linked, N-acetyl-D-glucosamine in the cytosol_0. stearoyl-lipoteichoic acid synthesis (n=24), linked, N-acetylglucosamine substituted (EC 2.7.8.-), encoded by kb|g.3201.peg.1566.
- ATP + CoA + H+ + fa6 → PPi + AMP + fa6coa in the cytosol_0. FACOAL160(ISO) (EC 6.2.1.3), encoded by (kb|g.3201.peg.266) or (kb|g.3201.peg.209) or (kb|g.3201.peg.4833) or (kb|g.3201.peg.4753).
- H2O + Salicin-6P → D-glucose-6-phosphate + Saligenin in the cytosol_0. Salicin 6-phosphate glucohydrolase, encoded by (kb|g.3201.peg.4821) or (kb|g.3201.peg.4111).
- H2O + Arbutin-6P ⇌ D-glucose-6-phosphate + Quinol in the cytosol_0. Arbutin 6-phosphate glucohydrolase (EC 3.2.1.86), encoded by (kb|g.3201.peg.4821) or (kb|g.3201.peg.4111).
- H2O + cellobiose 6-phoshate → D-Glucose + D-glucose-6-phosphate in the cytosol_0. 6-Phospho-beta-D-glucosyl-(1,4)-D-gluxose glucohydrolase (EC 3.2.1.86), encoded by (kb|g.3201.peg.4821) or (kb|g.3201.peg.4111).
- NAD + Dihydrolipoamide ⇌ NADH + H+ + Lipoamide in the cytosol_0. Dihydrolipoamide:NAD+ oxidoreductase (EC 1.8.1.4), encoded by (kb|g.3201.peg.3903) or (kb|g.3201.peg.115) or (kb|g.3201.peg.3903).
- Acetyl-CoA + dTDP-4-amino-4,6-dideoxy-D-glucose → CoA + H+ + dTDP-4-acetamido-4,6-dideoxy-D-galactose in the cytosol_0. dTDP-4-amino-4,6-dideoxy-D-glucose acetyltransferase, encoded by kb|g.3201.peg.1561.
- ATP + 1,2-Diacyl-sn-glycerol dioctadec-11-enoyl ⇌ ADP + 1,2-dioctadec-11-enoyl-sn-glycerol 3-phosphate in the cytosol_0. diacylglycerol kinase (n-C18:1) (EC 2.7.1.107), encoded by kb|g.3201.peg.1242.
- CTP + 1,2-dioctadec-11-enoyl-sn-glycerol 3-phosphate ⇌ PPi + CDP-1,2-dioctadec-11-enoylglycerol in the cytosol_0. CDP-diacylglycerol synthetase (n-C18:1) (EC 2.7.7.41), encoded by kb|g.3201.peg.3170.
- H2O + CDP-1,2-dioctadec-11-enoylglycerol → CMP + 1,2-dioctadec-11-enoyl-sn-glycerol 3-phosphate in the cytosol_0. CDP-Diacylglycerol pyrophostatase (n-C18:1) (EC 3.6.1.26), encoded by kb|g.3201.peg.2199.
- L-Serine + CDP-1,2-dioctadec-11-enoylglycerol → CMP + H+ + phosphatidylserine dioctadec-11-enoyl in the cytosol_0. Phosphatidylserine syntase (n-C18:1) (EC 2.7.8.8), encoded by kb|g.3201.peg.3651.
- 2 H+ + phosphatidylserine dioctadec-11-enoyl ⇌ CO2 + phosphatidylethanolamine dioctadec-11-enoyl in the cytosol_0. Phosphatidylserine decarboxylase (n-C18:1) (EC 4.1.1.65), encoded by kb|g.3201.peg.2312.
- ATP + 1,2-Diacyl-sn-glycerol ditetradecanoyl ⇌ ADP + 1,2-ditetradecanoyl-sn-glycerol 3-phosphate in the cytosol_0. diacylglycerol kinase (n-C14:0) (EC 2.7.1.107), encoded by kb|g.3201.peg.1242.
- CTP + 1,2-ditetradecanoyl-sn-glycerol 3-phosphate ⇌ PPi + CDP-1,2-ditetradecanoylglycerol in the cytosol_0. CDP-diacylglycerol synthetase (n-C14:0) (EC 2.7.7.41), encoded by kb|g.3201.peg.3170.
- L-Serine + CDP-1,2-ditetradecanoylglycerol → CMP + H+ + phosphatidylserine ditetradecanoyl in the cytosol_0. Phosphatidylserine syntase (n-C14:0) (EC 2.7.8.8), encoded by kb|g.3201.peg.3651.
- 2 H+ + phosphatidylserine ditetradecanoyl ⇌ CO2 + phosphatidylethanolamine ditetradecanoyl in the cytosol_0. Phosphatidylserine decarboxylase (n-C14:0) (EC 4.1.1.65), encoded by kb|g.3201.peg.2312.
- H2O + CDP-1,2-ditetradecanoylglycerol → CMP + 1,2-ditetradecanoyl-sn-glycerol 3-phosphate in the cytosol_0. CDP-Diacylglycerol pyrophostatase (n-C14:0) (EC 3.6.1.26), encoded by kb|g.3201.peg.2199.
- ATP + heptosyl-heptosyl-kdo2-lipidA ⇌ ADP + phospho-heptosyl-heptosyl-kdo2-lipidA in the cytosol_0. LPS heptose kinase I (LPS core synthesis), encoded by kb|g.3201.peg.5025.
- ADP-L-glycero-D-manno-heptose + phospho-heptosyl-heptosyl-kdo2-lipidA ⇌ ADP + heptosyl-phospho-heptosyl-heptosyl-kdo2-lipidA in the cytosol_0. heptosyltransferase III (LPS core synthesis), encoded by kb|g.3201.peg.5156.
- ATP + heptosyl-phospho-heptosyl-heptosyl-kdo2-lipidA ⇌ ADP + phospho-heptosyl-phospho-heptosyl-heptosyl-kdo2-lipidA in the cytosol_0. LPS heptose kinase II (LPS core synthesis), encoded by kb|g.3201.peg.5157.
- CMP-KDO + phospho-heptosyl-phospho-heptosyl-heptosyl-kdo2-lipidA → CMP + kdo-phospho-heptosyl-phospho-heptosyl-heptosyl-kdo2-lipidA in the cytosol_0. 3-deoxy-D-manno-octulosonic acid transferase III (LPS core biosynthesis), encoded by unknown gene.
- dTDP-rhamnose + kdo-phospho-heptosyl-phospho-heptosyl-heptosyl-kdo2-lipidA → dTDP + inner core oligosaccharide lipid A in the cytosol_0. rhamnosyltransferase I (LPS core biosynthesis), encoded by unknown gene.
- UDP-glucose + inner core oligosaccharide lipid A ⇌ UDP + glucosyl-inner core oligosaccharide lipid A in the cytosol_0. glucosyltransferase I (LPS core synthesis), encoded by kb|g.3201.peg.5118.
- UDP-glucose + glucosyl-inner core oligosaccharide lipid A → UDP + galactosyl-glucosyl-inner core oligosaccharide lipid A in the cytosol_0. galactosyltransferase I (LPS core synthesis), encoded by unknown gene.
- UDP-glucose + galactosyl-glucosyl-inner core oligosaccharide lipid A ⇌ UDP + glucosyl-galactosyl-glucosyl-inner core oligosaccharide lipid A in the cytosol_0. glucosyltransferase II (LPS core synthesis), encoded by kb|g.3201.peg.5105.
- UDP-glucose + glucosyl-galactosyl-glucosyl-inner core oligosaccharide lipid A ⇌ UDP + glucosyl-glucosyl-galactosyl-glucosyl-inner core oligosaccharide lipid A in the cytosol_0. glucosyltransferase III (LPS core synthesis), encoded by kb|g.3201.peg.5030.
- ADP-L-glycero-D-manno-heptose + glucosyl-glucosyl-galactosyl-glucosyl-inner core oligosaccharide lipid A → ADP + core oligosaccharide lipid A in the cytosol_0. heptosyltransferase IV (LPS core synthesis), encoded by unknown gene.
- H2O + ATP + GTP + Sulfate ⇌ Phosphate + PPi + GDP + APS in the cytosol_0. Sulfate adenyltransferase, encoded by (kb|g.3201.peg.4498) and (kb|g.3201.peg.4581).
- APS + trdrd → AMP + Sulfite + trdox in the cytosol_0. APSPTi (EC 1.8.4.10), encoded by (kb|g.3201.peg.4016) and unknown gene.
- H2O + trdox + Peptide-L-methionine ⇌ trdrd + Peptide-L-methionine (R)-S-oxide in the cytosol_0. peptide-methionine:thioredoxin-disulfide S-oxidoreductase (EC 1.8.4.12), encoded by kb|g.3201.peg.4226.
- H2S2O3 + O-Acetyl-L-serine + trdrd → Acetate + Sulfite + L-Cysteine + trdox in the cytosol_0. cysteine synthase (Thiosulfate) (EC 2.5.1.47, 2.5.1.49), encoded by kb|g.3201.peg.1296.
- H2O2 + trdrd → 2 H2O + trdox in the cytosol_0. hydrogen peroxide reductase (thioredoxin) (EC 1.11.1.-), encoded by kb|g.3201.peg.1322.
- → RNA transcription in the cytosol_0. RNA transcription, encoded by (kb|g.3201.peg.1847) and (kb|g.3201.peg.1126) and (kb|g.3201.peg.1026) and unknown gene and (kb|g.3201.peg.5203) and unknown gene and (kb|g.3201.peg.2264) and (kb|g.3201.peg.3497) and (kb|g.3201.peg.258) and (kb|g.3201.peg.3511) and (kb|g.3201.peg.626) and (kb|g.3201.peg.5202) and (kb|g.3201.peg.1825).
- ATP + CoA + H+ + fa11 → PPi + AMP + fa11coa in the cytosol_0. FACOAL170(ISO) (EC 6.2.1.3), encoded by (kb|g.3201.peg.266) or (kb|g.3201.peg.209) or (kb|g.3201.peg.4833) or (kb|g.3201.peg.4753).
- Acetyl-CoA + Maltose → CoA + Acetyl-maltose in the cytosol_0. Acetyl-CoA:maltose O-acetyltransferase (EC 2.3.1.79), encoded by kb|g.3201.peg.1184.
- Citrate ⇌ Isocitrate in the cytosol_0. citrate hydro-lyase (EC 4.2.1.3), encoded by unknown gene and (kb|g.3201.peg.3689) and (kb|g.3201.peg.2979) and unknown gene and (kb|g.3201.peg.2979).
- L-Lactate + Ubiquinone-8 → Pyruvate + Ubiquinol-8 in the cytosol_0. L-Lactate dehydrogenase (ubiquinone) (EC 1.1.2.3), encoded by kb|g.3201.peg.5116.
- NADPH + 2 O2 + 2 NO ⇌ NADP + H+ + 2 Nitrate in the cytosol_0. nitric oxide, NADPH2:oxygen oxidoreductase (EC 1.14.12.17), encoded by kb|g.3201.peg.3795.
- NADH + 2 O2 + 2 NO ⇌ NAD + H+ + 2 Nitrate in the cytosol_0. nitric oxide, NAD(P)H2:oxygen oxidoreductase (EC 1.14.12.17), encoded by kb|g.3201.peg.3795.
- O2 + FMNH2 + hexanesulfonate → H2O + FMN + Sulfite + hexanal in the cytosol_0. FMN-dependent monooxygenase (hexanesulfonate), encoded by kb|g.3201.peg.2285.
- NADH + H+ + (2E)-Dodecenoyl-CoA → NAD + Lauroyl-CoA in the cytosol_0. acyl-CoA dehydrogenase (dodecanoyl-CoA), encoded by kb|g.3201.peg.5100.
- H2O + Cystathionine → NH3 + Pyruvate + Homocysteine in the cytosol_0. Cystathionine L-homocysteine-lyase (deaminating) (EC 4.4.1.8), encoded by kb|g.3201.peg.5024.
- ATP + CoA + H+ + fa1 → PPi + AMP + fa1coa in the cytosol_0. FACOAL140(ISO) (EC 6.2.1.3), encoded by (kb|g.3201.peg.266) or (kb|g.3201.peg.209) or (kb|g.3201.peg.4833) or (kb|g.3201.peg.4753).
- NADH + H+ + (2E)-Hexadecenoyl-CoA → NAD + Palmitoyl-CoA in the cytosol_0. acyl-CoA dehydrogenase (hexadecanoyl-CoA), encoded by kb|g.3201.peg.5100.
- ATP + 1,2-Diacyl-sn-glycerol dioctadecanoyl ⇌ ADP + 1,2-dioctadecanoyl-sn-glycerol 3-phosphate in the cytosol_0. diacylglycerol kinase (n-C18:0) (EC 2.7.1.107), encoded by kb|g.3201.peg.1242.
- CTP + 1,2-dioctadecanoyl-sn-glycerol 3-phosphate ⇌ PPi + CDP-1,2-dioctadecanoylglycerol in the cytosol_0. CDP-diacylglycerol synthetase (n-C18:0) (EC 2.7.7.41), encoded by kb|g.3201.peg.3170.
- H2O + CDP-1,2-dioctadecanoylglycerol → CMP + 1,2-dioctadecanoyl-sn-glycerol 3-phosphate in the cytosol_0. CDP-Diacylglycerol pyrophostatase (n-C18:0) (EC 3.6.1.26), encoded by kb|g.3201.peg.2199.
- L-Serine + CDP-1,2-dioctadecanoylglycerol → CMP + H+ + phosphatidylserine dioctadecanoyl in the cytosol_0. Phosphatidylserine syntase (n-C18:0) (EC 2.7.8.8), encoded by kb|g.3201.peg.3651.
- 2 H+ + phosphatidylserine dioctadecanoyl ⇌ CO2 + phosphatidylethanolamine dioctadecanoyl in the cytosol_0. Phosphatidylserine decarboxylase (n-C18:0) (EC 4.1.1.65), encoded by kb|g.3201.peg.2312.
- NADPH + H+ + 2,5-diketo-D-gluconate ⇌ NADP + 2-Dehydro-L-gulonate in the cytosol_0. 2,5-diketo-D-gluconate reductase (EC 1.1.1.-, 1.1.1.274), encoded by (kb|g.3201.peg.5167) and (kb|g.3201.peg.1227).
- ATP + 1,2-Diacyl-sn-glycerol ditetradec-7-enoyl ⇌ ADP + 1,2-ditetradec-7-enoyl-sn-glycerol 3-phosphate in the cytosol_0. diacylglycerol kinase (n-C14:1) (EC 2.7.1.107), encoded by kb|g.3201.peg.1242.
- H2O + 1,2-ditetradec-7-enoyl-sn-glycerol 3-phosphate → H+ + tetradecenoate + 2-tetradec-7-enoyl-sn-glycerol 3-phosphate in the cytosol_0. Phospholipase A1 (phosphatidate, n-C14:1) (periplasm) (EC 3.1.1.32), encoded by kb|g.3201.peg.3199.
- H2O + 2-tetradec-7-enoyl-sn-glycerol 3-phosphate → H+ + Glycerol-3-phosphate + tetradecenoate in the cytosol_0. Lysophospholipase L2 (2-acylglycerophosphotidate, n-C14:1) (EC 3.1.1.5), encoded by kb|g.3201.peg.3345.
- CTP + 1,2-ditetradec-7-enoyl-sn-glycerol 3-phosphate ⇌ PPi + CDP-1,2-ditetradec-7-enoylglycerol in the cytosol_0. CDP-diacylglycerol synthetase (n-C14:1) (EC 2.7.7.41), encoded by kb|g.3201.peg.3170.
- L-Serine + CDP-1,2-ditetradec-7-enoylglycerol → CMP + H+ + phosphatidylserine ditetradec-7-enoyl in the cytosol_0. Phosphatidylserine syntase (n-C14:1) (EC 2.7.8.8), encoded by kb|g.3201.peg.3651.
- 2 H+ + phosphatidylserine ditetradec-7-enoyl ⇌ CO2 + phosphatidylethanolamine ditetradec-7-enoyl in the cytosol_0. Phosphatidylserine decarboxylase (n-C14:1) (EC 4.1.1.65), encoded by kb|g.3201.peg.2312.
- H2O + phosphatidylethanolamine ditetradec-7-enoyl → H+ + tetradecenoate + 1-Acyl-sn-glycero-3-phosphoethanolamine tetradec-7-enoyl in the cytosol_0. Phospholipase A2 (phosphatidylethanolamine, n-C14:1) (periplasm) (EC 3.1.1.4), encoded by kb|g.3201.peg.3199.
- H2O + phosphatidylethanolamine ditetradec-7-enoyl → H+ + tetradecenoate + 2-Acyl-sn-glycero-3-phosphoethanolamine tetradec-7-enoyl in the cytosol_0. Phospholipase A1 (phosphatidylethanolamine, n-C14:1) (periplasm) (EC 3.1.1.32), encoded by kb|g.3201.peg.3199.
- H2O + 2-Acyl-sn-glycero-3-phosphoethanolamine tetradec-7-enoyl → H+ + Glycerophosphoethanolamine + tetradecenoate in the cytosol_0. Lysophospholipase L2 (2-acylglycerophosphoethanolamine, n-C14:1) (EC 3.1.1.5), encoded by kb|g.3201.peg.3345.
- H2O + CDP-1,2-ditetradec-7-enoylglycerol → CMP + 1,2-ditetradec-7-enoyl-sn-glycerol 3-phosphate in the cytosol_0. CDP-Diacylglycerol pyrophostatase (n-C14:1) (EC 3.6.1.26), encoded by kb|g.3201.peg.2199.
- H2O + 1,2-ditetradec-7-enoyl-sn-glycerol 3-phosphate → H+ + tetradecenoate + 1-tetradec-7-enoyl-sn-glycerol 3-phosphate in the cytosol_0. Phospholipase A2 (phosphatidate, n-C14:1) (periplasm) (EC 3.1.1.4), encoded by kb|g.3201.peg.3199.
- NADH + H+ + 2-C-methyl-D-erythritol2-4-cyclodiphosphate → H2O + NAD + 1-Hydroxy-2-methyl-2-butenyl 4-diphosphate in the cytosol_0. MECDPDH, encoded by kb|g.3201.peg.3599.
- H+ + Tartrate → CO2 + Glycerate in the cytosol_0. R Tartrate carboxy lyase (EC 4.1.1.73), encoded by (kb|g.3201.peg.4316) and (kb|g.3201.peg.4316).
- dATP + GMP ⇌ GDP + dADP in the cytosol_0. guanylate kinase (GMP:dATP), encoded by (kb|g.3201.peg.5173) or (kb|g.3201.peg.1008).
- ATP + CoA + H+ + fa4 → PPi + AMP + fa4coa in the cytosol_0. FACOAL150(anteiso) (EC 6.2.1.3), encoded by (kb|g.3201.peg.266) or (kb|g.3201.peg.209) or (kb|g.3201.peg.4833) or (kb|g.3201.peg.4753).
- 24 UDP-N-acetylglucosamine + Palmitoyllipoteichoic acid (n=24), linked, unsubstituted ⇌ 24 UDP + Palmitoyllipoteichoic acid (n=24), linked, N-acetyl-D-glucosamine in the cytosol_0. palmitoyl-lipoteichoic acid synthesis (n=24), linked, N-acetylglucosamine substituted (EC 2.7.8.-), encoded by kb|g.3201.peg.1566.
- AMP + H+ + Triphosphate ⇌ ADP + PPi in the cytosol_0. adenylate kinase (Inorganic triphosphate), encoded by kb|g.3201.peg.1495.
- 24 UDP-N-acetylglucosamine + Isotetradecanoyllipoteichoic acid (n=24), linked, unsubstituted ⇌ 24 UDP + Isotetradecanoyllipoteichoic acid (n=24), linked, N-acetyl-D-glucosamine in the cytosol_0. isotetradecanoyl-lipoteichoic acid synthesis (n=24), linked, N-acetylglucosamine substituted (EC 2.7.8.-), encoded by kb|g.3201.peg.1566.
- ATP + CoA + H+ + fa12 → PPi + AMP + fa12coa in the cytosol_0. FACOAL170(anteiso) (EC 6.2.1.3), encoded by (kb|g.3201.peg.266) or (kb|g.3201.peg.209) or (kb|g.3201.peg.4833) or (kb|g.3201.peg.4753).
- 24 UDP-N-acetylglucosamine + Isoheptadecanoyllipoteichoic acid (n=24), linked, unsubstituted ⇌ 24 UDP + Isoheptadecanoyllipoteichoic acid (n=24), linked, N-acetyl-D-glucosamine in the cytosol_0. isoheptadecanoyl-lipoteichoic acid synthesis (n=24), linked, N-acetylglucosamine substituted (EC 2.7.8.-), encoded by kb|g.3201.peg.1566.
- ATP + NH3 + Undecaprenyl-diphospho-N-acetylmuramoyl-(N-acetylglucosamine)-L-alanyl-D-glutamyl-L-lysyl-D-alanyl-D-alanine → ADP + Phosphate + H+ + Undecaprenyl-diphospho-N-acetylmuramoyl-(N-acetylglucosamine)-L-alanyl-D-glutaminyl-L-lysyl-D-alanyl-D-alanine in the cytosol_0. Undecaprenyl-diphospho-N-acetylmuramoyl-(N-acetylglucosamine)- (EC 6.3.1.2), encoded by kb|g.3201.peg.2096.
- NAD + 3-Hydroxyisobutyrate ⇌ NADH + H+ + 3-Oxo-2-methylpropanoate in the cytosol_0. 3-Hydroxy-2-methylpropanoate:NAD+ oxidoreductase (EC 1.1.1.31), encoded by (kb|g.3201.peg.2233) or (kb|g.3201.peg.3106).
- H2O + gly-pro-L → Glycine + H+ + L-Proline in the cytosol_0. aminopeptidase, encoded by (kb|g.3201.peg.3439) or (kb|g.3201.peg.2880) or (kb|g.3201.peg.685) or ((kb|g.3201.peg.3025) or (kb|g.3201.peg.1044) or (kb|g.3201.peg.946)) or (kb|g.3201.peg.2815) or ((kb|g.3201.peg.3025) or (kb|g.3201.peg.946)) or (kb|g.3201.peg.3657) or (kb|g.3201.peg.2563).
- H2O + Ala-Leu → L-Alanine + L-Leucine in the cytosol_0. aminopeptidase (EC 3.4.13.18), encoded by (kb|g.3201.peg.3439) or (kb|g.3201.peg.2880) or (kb|g.3201.peg.685) or ((kb|g.3201.peg.3025) or (kb|g.3201.peg.1044) or (kb|g.3201.peg.946)) or (kb|g.3201.peg.2815) or ((kb|g.3201.peg.3025) or (kb|g.3201.peg.946)) or (kb|g.3201.peg.3657) or (kb|g.3201.peg.2563).
- crotonobetaine + Carnitinyl-CoA → Carnitine + crotonobetainyl-CoA in the cytosol_0. crotonobetainyl-CoA: carnitine CoA transferase, encoded by kb|g.3201.peg.914.
- ATP + 1,2-Diisohexadecanoyl-sn-glycerol ⇌ ADP + 1,2-diisohexadecanoyl-sn-glycerol 3-phosphate in the cytosol_0. isohexadecanoyl-Diacylglycerol kinase (EC 2.7.1.107), encoded by kb|g.3201.peg.1242.
- CTP + 1,2-diisohexadecanoyl-sn-glycerol 3-phosphate ⇌ PPi + CDP-1,2-diisohexadecanoylglycerol in the cytosol_0. isohexadecanoyl-phosphatidate cytidylyltransferase (EC 2.7.7.41), encoded by kb|g.3201.peg.3170.
- L-Serine + CDP-1,2-diisohexadecanoylglycerol → CMP + H+ + Diisohexadecanoylphosphatidylserine in the cytosol_0. isohexadecanoyl-CDPdiacylglycerol-serine O-phosphatidyltransferase (EC 2.7.8.8), encoded by kb|g.3201.peg.3651.
- 2 H+ + Diisohexadecanoylphosphatidylserine ⇌ CO2 + Diisohexadecanoylphosphatidylethanolamine in the cytosol_0. isohexadecanoyl-phosphatidylserine decarboxylase (EC 4.1.1.65), encoded by kb|g.3201.peg.2312.
- 24 UDP-N-acetylglucosamine + Anteisopentadecanoyllipoteichoic acid (n=24), linked, unsubstituted ⇌ 24 UDP + Anteisopentadecanoyllipoteichoic acid (n=24), linked, N-acetyl-D-glucosamine in the cytosol_0. anteisopentadecanoyl-lipoteichoic acid synthesis (n=24), linked, N-acetylglucosamine substituted (EC 2.7.8.-), encoded by kb|g.3201.peg.1566.
- ATP + 1,2-Dianteisopentadecanoyl-sn-glycerol ⇌ ADP + 1,2-dianteisopentadecanoyl-sn-glycerol 3-phosphate in the cytosol_0. anteisopentadecanoyl-Diacylglycerol kinase (EC 2.7.1.107), encoded by kb|g.3201.peg.1242.
- CTP + 1,2-dianteisopentadecanoyl-sn-glycerol 3-phosphate ⇌ PPi + CDP-1,2-dianteisopentadecanoylglycerol in the cytosol_0. anteisopentadecanoyl-phosphatidate cytidylyltransferase (EC 2.7.7.41), encoded by kb|g.3201.peg.3170.
- L-Serine + CDP-1,2-dianteisopentadecanoylglycerol → CMP + H+ + Dianteisopentadecanoylphosphatidylserine in the cytosol_0. anteisopentadecanoyl-CDPdiacylglycerol-serine O-phosphatidyltransferase (EC 2.7.8.8), encoded by kb|g.3201.peg.3651.
- 2 H+ + Dianteisopentadecanoylphosphatidylserine ⇌ CO2 + Dianteisopentadecanoylphosphatidylethanolamine in the cytosol_0. anteisopentadecanoyl-phosphatidylserine decarboxylase (EC 4.1.1.65), encoded by kb|g.3201.peg.2312.
- O2 + FMNH2 + ethanesulfonate → H2O + FMN + Acetaldehyde + Sulfite in the cytosol_0. FMNH2-dependent monooxygenase (ethanesulfonate), encoded by kb|g.3201.peg.2285.
- Acetyl-CoA + Spermidine → CoA + H+ + N8-Acetylspermidine in the cytosol_0. Spermidine acetyltransferase (N8) (EC 2.3.1.57), encoded by kb|g.3201.peg.4575.
- NADH + H+ + (2E)-Decenoyl-CoA → NAD + Decanoyl-CoA in the cytosol_0. acyl-CoA dehydrogenase (decanoyl-CoA), encoded by kb|g.3201.peg.5100.
- 24 UDP-N-acetylglucosamine + Isopentadecanoyllipoteichoic acid (n=24), linked, unsubstituted ⇌ 24 UDP + Isopentadecanoyllipoteichoic acid (n=24), linked, N-acetyl-D-glucosamine in the cytosol_0. isopentadecanoyl-lipoteichoic acid synthesis (n=24), linked, N-acetylglucosamine substituted (EC 2.7.8.-), encoded by kb|g.3201.peg.1566.
- O2 + 2 2-Methylbutyryl-CoA ⇌ 2 H2O + 2 Tiglyl-CoA in the cytosol_0. (S)-2-methylbutanoyl-CoA:oxygen 2,3-oxidoreductase (EC 1.3.99.2), encoded by kb|g.3201.peg.5100.
- O2 + FMNH2 + butanesulfonate → H2O + FMN + Sulfite + Butanal in the cytosol_0. FMNH2-dependent monooxygenase (butanesulfonate) (EC 1.14.14.5), encoded by kb|g.3201.peg.2285.
- H2O + 5-Hydroxyisourate → CO2 + (R)-Allantoin in the cytosol_0. rxn04132, encoded by unknown gene.
- H2O + 5-Hydroxyisourate → CO2 + Allantoin in the cytosol_0. rxn04133, encoded by unknown gene.
- H2O + Allantoin ⇌ H+ + Allantoate in the cytosol_0. Allantoin amidohydrolase (EC 3.5.2.5), encoded by kb|g.3201.peg.133.
- Acetyl-CoA + Carboxybiotin-carboxyl-carrier protein → Malonyl-CoA + Holo-[carboxylase] in the cytosol_0. Acetyl-CoA:carbon-dioxide ligase (ADP-forming) (EC 6.4.1.2), encoded by (kb|g.3201.peg.2040) and (kb|g.3201.peg.3119).
- ATP + H2CO3 + Holo-[carboxylase] ⇌ ADP + Phosphate + H+ + Carboxybiotin-carboxyl-carrier protein in the cytosol_0. biotin-carboxyl-carrier-protein:carbon-dioxide ligase (ADP-forming) (EC 6.3.4.14), encoded by (kb|g.3201.peg.1782) and (kb|g.3201.peg.1640) and (kb|g.3201.peg.1967) and (kb|g.3201.peg.1967).